1033743.3 (emmamglass/ProbioticsAndWomensHealth): genome-scale metabolic model of Paenibacillus senegalensis JC66
File 1033743.3.sbml in the GitHub repository emmamglass/ProbioticsAndWomensHealth.

The model has 1302 reactions, 1412 metabolites and 1490 genes. Metabolites by compartment: cytosol 1365, extracellular 47.
The model file names no subsystems; reactions are grouped by the subsystem or pathway that their identifiers have in BiGG, VMH, KEGG or MetaCyc, so a group may be only a fragment of its pathway.

Subsystems (reactions, genes):
- Reactions with no subsystem: 115, 226
- Purine metabolism: 81, 136
- Pyrimidine metabolism: 53, 76
- Exchange and demand reactions: 48, 0
- Fatty acid biosynthesis: 41, 35
- Porphyrin and chlorophyll metabolism: 39, 60
- Transport: 37, 0
- Cysteine and methionine metabolism: 34, 40
- Arginine and proline metabolism: 32, 51
- Glycine, serine and threonine metabolism: 30, 58
- Metabolism of xenobiotics by cytochrome P450: 29, 3
- Glycolysis / Gluconeogenesis: 27, 53
- Pentose phosphate pathway: 24, 47
- Amino sugar and nucleotide sugar metabolism: 21, 49
- Pentose and glucuronate interconversions: 21, 45
- Phenylalanine, tyrosine and tryptophan biosynthesis: 21, 33
- Galactose metabolism: 20, 25
- Nicotinate and nicotinamide metabolism: 20, 34
- Ubiquinone and other terpenoid-quinone biosynthesis: 20, 40
- Alanine, aspartate and glutamate metabolism: 19, 31
- Glycerophospholipid metabolism: 18, 26
- Fructose and mannose metabolism: 17, 44
- One carbon pool by folate: 17, 16
- Valine, leucine and isoleucine biosynthesis: 16, 16
- Glyoxylate and dicarboxylate metabolism: 15, 37
- Pantothenate and CoA biosynthesis: 15, 20
- Tryptophan metabolism: 15, 19
- Lysine biosynthesis: 15, 41
- Valine, leucine and isoleucine degradation: 13, 13
- Phenylalanine metabolism: 13, 25
- Terpenoid backbone biosynthesis: 13, 16
- Folate biosynthesis: 13, 13
- Chlorocyclohexane and chlorobenzene degradation: 13, 12
- Citrate cycle (TCA cycle): 12, 19
- Histidine metabolism: 12, 17
- Starch and sucrose metabolism: 11, 20
- Riboflavin metabolism: 11, 19
- Methane metabolism: 11, 17
- Pyruvate metabolism: 11, 29
- Thiamine metabolism: 10, 13
- Drug metabolism - other enzymes: 9, 17
- Glycerolipid metabolism: 9, 21
- Chloroalkane and chloroalkene degradation: 9, 6
- Fatty acid elongation: 9, 4
- Tyrosine metabolism: 8, 7
- Streptomycin biosynthesis: 8, 40
- Peptidoglycan biosynthesis: 8, 21
- Vitamin B6 metabolism: 8, 9
- Glutathione metabolism: 8, 11
- Selenocompound metabolism: 7, 31
- Sulfur metabolism: 7, 13
- Benzoate degradation: 7, 19
- Lysine degradation: 7, 6
- Inositol phosphate metabolism: 7, 34
- Aminobenzoate degradation: 7, 14
- Nitrogen metabolism: 6, 13
- Glucosinolate biosynthesis: 6, 1
- Steroid hormone biosynthesis: 5, 3
- Butanoate metabolism: 5, 4
- Biosynthesis of 12-, 14- and 16-membered macrolides: 5, 3
- Propanoate metabolism: 5, 4
- Limonene and pinene degradation: 5, 6
- Sphingolipid metabolism: 5, 12
- Naphthalene degradation: 5, 2
- Ascorbate and aldarate metabolism: 5, 9
- D-Alanine metabolism: 4, 9
- D-Glutamine and D-glutamate metabolism: 4, 5
- Toluene degradation: 4, 4
- Cyanoamino acid metabolism: 4, 6
- Phenylpropanoid biosynthesis: 4, 4
- Drug metabolism - cytochrome P450: 4, 2
- Nitrotoluene degradation: 4, 2
- Biotin metabolism: 4, 4
- D-Arginine and D-ornithine metabolism: 4, 2
- Lipoic acid metabolism: 3, 4
- Biosynthesis of ansamycins: 3, 5
- Fluorobenzoate degradation: 3, 4
- Taurine and hypotaurine metabolism: 3, 5
- Carotenoid biosynthesis: 3, 2
- beta-Alanine metabolism: 3, 3
- Fatty Acid Degradation: 3, 3
- Retinol metabolism: 3, 2
- Polycyclic aromatic hydrocarbon degradation: 3, 3
- Xylene degradation: 3, 2
- Carbon fixation in photosynthetic organisms: 2, 5
- Caprolactam degradation: 2, 6
- Arachidonic acid metabolism: 2, 2
- Butirosin and neomycin biosynthesis: 2, 6
- Styrene degradation: 2, 5
- Steroid biosynthesis: 2, 1
- molybdenum cofactor biosynthesis: 2, 4
- Aminoacyl-tRNA biosynthesis: 2, 5
- Biosynthesis of type II polyketide products: 2, 2
- archaetidylserine and archaetidylethanolamine biosynthesis: 2, 0
- superpathway of seleno-compound metabolism: 1, 4
- Biosynthesis of unsaturated fatty acids: 1, 21
- pyruvate fermentation to acetate and lactate I: 1, 6
- enterobacterial common antigen biosynthesis: 1, 4
- Glycosphingolipid biosynthesis - ganglio series: 1, 4
- Carbon fixation pathways in prokaryotes: 1, 1
- superpathway of cytosolic glycolysis (plants), pyruvate dehydrogenase and TCA cycle: 1, 4
- Penicillin and cephalosporin biosynthesis: 1, 3
- glycerol degradation V: 1, 8
- N-Glycan biosynthesis: 1, 4
- lactose degradation II: 1, 2
- Isoflavonoid biosynthesis: 1, 1
- superpathway of ergosterol biosynthesis I: 1, 1
- cyanate degradation: 1, 6
- Lipopolysaccharide biosynthesis: 1, 1
- Ether lipid metabolism: 1, 3
- Clavulanic acid biosynthesis: 1, 1
- nylon-6 oligomer degradation: 1, 1
- S-methyl-5'-thioadenosine degradation III: 1, 1
- fructoselysine and psicoselysine degradation: 1, 2
- beta-alanine biosynthesis II: 1, 1
- Dioxin degradation: 1, 1
- 4-hydroxyphenylacetate degradation: 1, 1
- fatty acid beta-oxidation II (peroxisome): 1, 1
- C5-Branched dibasic acid metabolism: 1, 2
- unsaturated, even numbered fatty acid beta-oxidation: 1, 1
- Steroid degradation: 1, 1
- citrate lyase activation: 1, 1
- nitrate reduction I (denitrification): 1, 0
- Tropane, piperidine and pyridine alkaloid biosynthesis: 1, 0
- Monoterpenoid biosynthesis: 1, 0
- oleoresin monoterpene volatiles biosynthesis: 1, 0
- poly(ribitol phosphate) wall teichoic acid biosynthesis I (B. subtilis): 1, 0
- iron reduction and absorption: 1, 0
- L-lysine degradation XI (mammalian): 1, 0
- Bisphenol degradation: 1, 0
- 4-aminophenol degradation: 1, 0
- 9-decynoate biosynthesis: 1, 0
- rubber biosynthesis: 1, 0
- L-methionine biosynthesis IV (archaea): 1, 0
- L-lysine biosynthesis I: 1, 0
- C4 photosynthetic carbon assimilation cycle, NAD-ME type: 1, 0
- 1,3-propanediol biosynthesis (engineered): 1, 0

Biomass reaction Biomass Reaction: 0.4 Protein biosynthesis + 0.15 RNA transcription + 0.05 DNA replication + 0.05 Lipid + 0.2 Cell Wall polymer + 0.2 Cofactor Pool + 20 H2O + 20 ATP => Biomass + 20 ADP + 20 Phosphate